Organism: Homo sapiens
Category: Metabolic

Summary:
A triglyceride (TG, triacylglycerol, TAG, or triacylglyceride) is an ester derived from glycerol and three fatty acids. Triglycerides are the main constituents of body fat in humans and other animals, as well as vegetable fat. They are also present in the blood to enable the bidirectional transference of adipose fat and blood glucose from the liver, and are a major component of human skin oils. (Wikipedia) De novo biosynthesis of triglycerides is also known as the phosphatidic acid pathway, and it is mainly associated with the liver and adipose tissue. All membrane-localized enzymes are coloured dark green in the image. First, dihydroxyacetone phosphate (or glycerone phosphate) from glycolysis is used by the cytosolic enzyme glycerol-3-phosphate dehydrogenase [NAD(+)] to synthesize sn-glycerol 3-phosphate. Second, the mitochondrial outer membrane enzyme glycerol-3-phosphate acyltransferase esterifies an acyl-group to the sn-1 position of sn-glycerol 3-phosphate to form 1-acyl-sn-glycerol 3-phosphate (lysophosphatidic acid or LPA). The next three steps are localized to the endoplasmic reticulum membrane. The enzyme 1-acyl-sn-glycerol-3-phosphate acyltransferase converts LPA into phosphatidic acid (1,2-diacyl-sn-glycerol 3-phosphate) by esterifying an acyl-group to the sn-2 position of the glycerol backbone. Next, magnesium-dependent phosphatidate phosphatase catalyzes the conversion of phosphatidic acid into diacylglycerol. Last, the enzyme diacylglycerol O-acyltransferase synthesizes triacylglycerol from diacylglycerol and a fatty acyl-CoA.

Steps:
1. NADH + Dihydroxyacetone phosphate + Hydrogen Ion => NAD + Glycerol 3-phosphate; catalysed by Glycerol-3-phosphate dehydrogenase [NAD(+)], cytoplasmic (GPD1)
2. Isoeicosanoyl-CoA + Glycerol 3-phosphate => Coenzyme A + LPA(i-20:0/0:0); catalysed by Glycerol-3-phosphate acyltransferase 1, mitochondrial (GPAM)
3. LPA(i-20:0/0:0) + Anteisoheneicosanoyl-CoA => Coenzyme A + PA(i-20:0/a-21:0); catalysed by 1-acyl-sn-glycerol-3-phosphate acyltransferase alpha (AGPAT1)
4. PA(i-20:0/a-21:0) + Water => DG(i-20:0/a-21:0/0:0) + Phosphate; catalysed by Phosphatidate phosphatase LPIN1 (LPIN1)
5. Isoheptadecanoyl-CoA + DG(i-20:0/a-21:0/0:0) => TG(i-20:0/a-21:0/i-17:0) + Coenzyme A; catalysed by Diacylglycerol O-acyltransferase 1 (DGAT1)

Linked pathways:
Glycolysis via Dihydroxyacetone phosphate

Proteins:
Glycerol-3-phosphate acyltransferase 1, mitochondrial (GPAM, Q9HCL2); Glycerol-3-phosphate dehydrogenase [NAD(+)], cytoplasmic (GPD1, P21695); 1-acyl-sn-glycerol-3-phosphate acyltransferase alpha (AGPAT1, Q99943); Diacylglycerol O-acyltransferase 1 (DGAT1, O75907); Phosphatidate phosphatase LPIN1 (LPIN1, Q14693)

Metabolites:
Anteisoheneicosanoyl-CoA; Coenzyme A; DG(i-20:0/a-21:0/0:0); Dihydroxyacetone phosphate; Glycerol 3-phosphate; Hydrogen Ion; Isoeicosanoyl-CoA; Isoheptadecanoyl-CoA; LPA(i-20:0/0:0); NAD; NADH; PA(i-20:0/a-21:0); Phosphate; TG(i-20:0/a-21:0/i-17:0); Water

References:
PMID 18238778, PMID 21873652, PMID 16214399, PMID 8944226, PMID 24549054, PMID 7772607, PMID 14702039, PMID 17974005

Pathway: De Novo Triacylglycerol Biosynthesis TG(i-20:0/a-21:0/i-17:0) (SMP0040324, PW041228)